One subsystem of Gut microbiome atlas model msp_0916, a genome-scale metabolic model of Bifidobacterium animalis (metagenomic species pangenome msp_0916): 6 reactions.
The model file names no subsystems; reactions are grouped by the subsystem or pathway that their identifiers have in BiGG, VMH, KEGG or MetaCyc, so a group may be only a fragment of its pathway.

reaction | equation | compartment | EC | gene rule | PMID
O-Succinyl-L-homoserine succinate-lyase (adding cysteine) | Selenocysteine + O-Succinylhomoserine <-> Succinate + H+ + Selenocystathionine | cytosol | 2.5.1.48 | - | -
Selenocystathionine L-homocysteine-lyase (deaminating) | H2O + Selenocystathionine -> NH3 + Pyruvate + Selenohomocysteine | cytosol | 4.4.1.8 | - | -
O-Phosphorylhomoserine succinate-lyase (adding cysteine) | Selenocysteine + O-Phosphorylhomoserine <-> Phosphate + H+ + Selenocystathionine | cytosol | 2.5.1.48 | - | -
Hydrogen selenide:NADP+ oxidoreductase | 3 NADPH + 3 H+ + Selenite -> 3 H2O + 3 NADP + Selenide | cytosol | 1.8.1.- | - | -
ATP:selenide, water phosphotransferase | H2O + ATP + Selenide <-> Phosphate + AMP + 2 H+ + Selenophosphate | cytosol | 2.7.9.3 | - | -
selenocysteine synthase | 2 H+ + Selenophosphate + L-Seryl-tRNA(Sec) <-> Phosphate + L-Selenocysteinyl-tRNA(Sec) | cytosol | 2.9.1.1 | - | -

Subsystem: Selenocompound metabolism